17428 (SBRG/Pseudomonas_putida_GEMs): Cell Wall/Membrane/Envelope Metabolism
Organism: an organism or community that the file does not name
3 reactions and 3 genes.
The model file names no subsystems; reactions are grouped by the subsystem or pathway that their identifiers have in BiGG, VMH, KEGG or MetaCyc, so a group may be only a fragment of its pathway.

1. N-acetylmuramoyl-L-alanine amidase
   H2O [cytosol] + Peptidoglycan monomer: ditrans,octacis-undecaprenyldiphospho-N-acetyl-(N-acetylglucosaminyl)muramoyl-L-alanyl-gamma-D-isoglutaminyl-L-lysyl-(glycyl)5-D-alanyl-D-alanine [compartment w] -> L-Ala-gamma-D-Glu-L-lys-D-Ala (Extracellular) [extracellular space] + N-Acetyl-D-glucosamine(anhydrous)N-Acetylmuramic acid [compartment w]
   Genes: 12633_04963

2. Phosphatidate cytidylyltransferase
   CTP + H+ + Phosphatidic acid -> CDP-diacylglycerol + Phosphate  (cytosol)
   Genes: 12633_04691

3. UDP-N-acetylmuramoyl-tripeptide--D-alanyl-D-alanine ligase
   D-Alanyl-D-alanine + ATP + UDP-N-acetyl-alpha-D-muramoyl-L-alanyl-gamma-D-glutamyl-L-lysine -> ADP + H+ + Phosphate + UDP-N-acetyl-alpha-D-muramoyl-L-alanyl-gamma-D-glutamyl-L-lysyl-D-alanyl-D-alanine  (cytosol)
   Genes: 12633_04530

Genes: 12633_04963, 12633_04691, 12633_04530